Cardiolipin Biosynthesis CL(11:0/i-16:0/25:0/25:0) (SMP0615073)

Organism: Rattus norvegicus
Category: Metabolite Pathway / Metabolic
Propagated by homology from SMP0188271

Description:
Cardiolipin (CL) is an important component of the inner mitochondrial membrane where it constitutes about 20% of the total lipid composition. It is essential for the optimal function of numerous enzymes that are involved in mitochondrial energy metabolism (Wikipedia). Cardiolipin biosynthesis occurs mainly in the mitochondria, but there also exists an alternative synthesis route for CDP-diacylglycerol that takes place in the endoplasmic reticulum. This second route may supplement this pathway. All membrane-localized enzymes are coloured dark green in the image. First, dihydroxyacetone phosphate (or glycerone phosphate) from glycolysis is used by the cytosolic enzyme glycerol-3-phosphate dehydrogenase [NAD(+)] to synthesize sn-glycerol 3-phosphate. Second, the mitochondrial outer membrane enzyme glycerol-3-phosphate acyltransferase esterifies an acyl-group to the sn-1 position of sn-glycerol 3-phosphate to form 1-acyl-sn-glycerol 3-phosphate (lysophosphatidic acid or LPA). Third, the enzyme 1-acyl-sn-glycerol-3-phosphate acyltransferase converts LPA into phosphatidic acid (PA or 1,2-diacyl-sn-glycerol 3-phosphate) by esterifying an acyl-group to the sn-2 position of the glycerol backbone. PA is then transferred to the inner mitochondrial membrane to continue cardiolipin synthesis. Fourth, magnesium-dependent phosphatidate cytidylyltransferase catalyzes the conversion of PA into CDP-diacylglycerol. Fifth, CDP-diacylglycerol--glycerol-3-phosphate 3-phosphatidyltransferase synthesizes phosphatidylglycerophosphate (PGP). Sixth, phosphatidylglycerophosphatase and protein-tyrosine phosphatase dephosphorylates PGP to form phosphatidylglycerol (PG). Last, cardiolipin synthase catalyzes the synthesis of cardiolipin by transferring a phosphatidyl group from a second CDP-diacylglycerol to PG. It requires a divalent metal cation cofactor.

References:
PMID 15057822, PMID 22673903, PMID 15489334, PMID 15632090